Cardiolipin Biosynthesis CL(i-12:0/i-12:0/i-16:0/19:0) (SMP0431535)

Organism: Mus musculus
Category: Metabolite Pathway / Metabolic

Summary:
Cardiolipin (CL) is an important component of the inner mitochondrial membrane where it constitutes about 20% of the total lipid composition. It is essential for the optimal function of numerous enzymes that are involved in mitochondrial energy metabolism (Wikipedia). Cardiolipin biosynthesis occurs mainly in the mitochondria, but there also exists an alternative synthesis route for CDP-diacylglycerol that takes place in the endoplasmic reticulum. This second route may supplement this pathway. All membrane-localized enzymes are coloured dark green in the image. First, dihydroxyacetone phosphate (or glycerone phosphate) from glycolysis is used by the cytosolic enzyme glycerol-3-phosphate dehydrogenase [NAD(+)] to synthesize sn-glycerol 3-phosphate. Second, the mitochondrial outer membrane enzyme glycerol-3-phosphate acyltransferase esterifies an acyl-group to the sn-1 position of sn-glycerol 3-phosphate to form 1-acyl-sn-glycerol 3-phosphate (lysophosphatidic acid or LPA). Third, the enzyme 1-acyl-sn-glycerol-3-phosphate acyltransferase converts LPA into phosphatidic acid (PA or 1,2-diacyl-sn-glycerol 3-phosphate) by esterifying an acyl-group to the sn-2 position of the glycerol backbone. PA is then transferred to the inner mitochondrial membrane to continue cardiolipin synthesis. Fourth, magnesium-dependent phosphatidate cytidylyltransferase catalyzes the conversion of PA into CDP-diacylglycerol. Fifth, CDP-diacylglycerol--glycerol-3-phosphate 3-phosphatidyltransferase synthesizes phosphatidylglycerophosphate (PGP). Sixth, phosphatidylglycerophosphatase and protein-tyrosine phosphatase dephosphorylates PGP to form phosphatidylglycerol (PG). Last, cardiolipin synthase catalyzes the synthesis of cardiolipin by transferring a phosphatidyl group from a second CDP-diacylglycerol to PG. It requires a divalent metal cation cofactor.

Reactions among these elements:
1. Dihydroxyacetone phosphate + NADH => Glycerol 3-phosphate + NAD; enzyme: Glycerol-3-phosphate dehydrogenase [NAD(+)], cytoplasmic (Gpd1)
2. Isododecanoyl-CoA + Glycerol 3-phosphate => Coenzyme A + LysoPA(i-12:0/0:0); enzyme: Glycerol-3-phosphate acyltransferase
3. LysoPA(i-12:0/0:0) + Isododecanoyl-CoA => PA(i-12:0/i-12:0) + Coenzyme A; enzyme: 1-Acyl-sn-glycerol-3-phosphate acyltransferase epsilon
4. Cytidine triphosphate + PA(i-12:0/i-12:0) => Pyrophosphate + CDP-DG(i-12:0/i-12:0); enzyme: Phosphatidate cytidylyltransferase 2
5. CDP-DG(i-12:0/i-12:0) + Glycerol 3-phosphate => PGP(i-12:0/i-12:0) + Cytidine monophosphate; enzyme: CDP-diacylglycerol--glycerol-3-phosphate 3-phosphatidyltransferase, mitochondrial

Proteins:
Glycerol-3-phosphate dehydrogenase [NAD(+)], cytoplasmic (Gpd1, P13707); Glycerol-3-phosphate dehydrogenase [NAD(+)], cytoplasmic (Gpd1, Q5DTS5); 1-Acyl-sn-glycerol-3-phosphate acyltransferase epsilon (Agpat5, Q9D1E8); 1-acyl-sn-glycerol-3-phosphate acyltransferase epsilon (Agpat5, Q8CGN6); Phosphatidate cytidylyltransferase 2 (Cds2, Q99L43); Phosphatidate cytidylyltransferase 2 (Cds2, Q6NSU1); CDP-diacylglycerol--glycerol-3-phosphate 3-phosphatidyltransferase, mitochondrial (Pgs1, Q8BHF7); CDP-diacylglycerol--glycerol-3-phosphate 3-phosphatidyltransferase, mitochondrial (Pgs1, Q8R4R7); Phosphatidylglycerophosphatase and protein-tyrosine phosphatase 1 (Ptpmt1, Q66GT5); Phosphatidylglycerophosphatase and protein-tyrosine phosphatase 1 (Ptpmt1, Q9D622); Glycerol-3-phosphate acyltransferase; Cardiolipin synthase

Genes in the diagram:
Gpam, Crls1

Metabolites:
CDP-DG(i-12:0/i-12:0); Coenzyme A; Cytidine monophosphate; Cytidine triphosphate; Dihydroxyacetone phosphate; Glycerol 3-phosphate; Hydrogen Ion; Isododecanoyl-CoA; LysoPA(i-12:0/0:0); NAD; NADH; PA(i-12:0/i-12:0); PG(16:0/16:0); PGP(i-12:0/i-12:0); Phosphate; Pyrophosphate; Water

References:
PMID 3027100, PMID 3755721, PMID 3015943, PMID 1721057, PMID 16682971, PMID 16141072